Biosynthesis of amino acids - Mycoplasmoides gallisepticum R(high)
KEGG pathway mgh01230
Organism: Mycoplasmoides gallisepticum R(high) (Prokaryotes > Bacteria > Mycoplasmatota > Mycoplasmoides)
Projected from a reference pathway through KEGG orthologs, so not all of it need apply to this organism.
Class: Pathway map

This map presents a modular architecture of the biosynthesis pathways of twenty amino acids, which may be viewed as consisting of the core part and its extensions. The core part is the KEGG module for conversion of three-carbon compounds from glyceraldehyde-3P to pyruvate, together with the pathways around serine and glycine. This KEGG module is the most conserved one in the KEGG MODULE database and is found in almost all the completely sequenced genomes. The extensions are the pathways containing the reaction modules RM001, RM033, RM032, and RM002 for biosynthesis of branched-chain amino acids (left) and basic amino acids (bottom), and the pathways for biosynthesis of histidine and aromatic amino acids (top right). It is interesting to note that the so-called essential amino acids that cannot be synthesized in human and other organisms generally appear in these extensions. Furthermore, the bottom extension of basic amino acids appears to be most divergent containing multiple pathways for lysine biosynthesis and multiple gene sets for arginine biosynthesis.

## Glycolysis, core module involving three-carbon compounds (module M00002, complete in this genome)
Step 1: Glycerone phosphate <=> D-Glyceraldehyde 3-phosphate. D-Glyceraldehyde 3-phosphate <=> Glycerone phosphate (R01015, EC 5.3.1.1). Catalysed by triosephosphate isomerase (TIM): tpiA (MGAH_0357).
Step 2: D-Glyceraldehyde 3-phosphate <=> 3-Phospho-D-glyceroyl phosphate. D-Glyceraldehyde 3-phosphate + Orthophosphate + NAD+ <=> 3-Phospho-D-glyceroyl phosphate + NADH + H+ (R01061, EC 1.2.1.12). Catalysed by glyceraldehyde 3-phosphate dehydrogenase (phosphorylating): MGAH_0330, gapd (MGAH_1186).
Step 3: 3-Phospho-D-glyceroyl phosphate <=> 3-Phospho-D-glycerate. ATP + 3-Phospho-D-glycerate <=> ADP + 3-Phospho-D-glyceroyl phosphate (R01512, EC 2.7.2.3). Catalysed by phosphoglycerate kinase: pgk (MGAH_1187).
Step 4: 3-Phospho-D-glycerate <=> 2-Phospho-D-glycerate. 2-Phospho-D-glycerate <=> 3-Phospho-D-glycerate (R01518, EC 5.4.2.12). Catalysed by 2,3-bisphosphoglycerate-independent phosphoglycerate mutase: gpmI (MGAH_0356).
Step 5: 2-Phospho-D-glycerate <=> Phosphoenolpyruvate. 2-Phospho-D-glycerate <=> Phosphoenolpyruvate + H2O (R00658, EC 4.2.1.11). Catalysed by enolase 1/2/3: eno (MGAH_0209).
Step 6: Phosphoenolpyruvate => Pyruvate. ATP + Pyruvate <=> ADP + Phosphoenolpyruvate (R00200, EC 2.7.1.40). Catalysed by pyruvate kinase: pykF (MGAH_0156).

## Pentose phosphate pathway, non-oxidative phase, fructose-6P => ribose-5P (module M00007, partly present)
Step 1: D-Fructose 6-phosphate + D-Glyceraldehyde 3-phosphate <=> D-Erythrose 4-phosphate + D-Xylulose 5-phosphate (R01067, EC 2.2.1.1). Catalysed by transketolase: tktA_2 (MGAH_0342), tktA_1 (MGAH_0666).
Step 2: D-Erythrose 4-phosphate + D-Fructose 6-phosphate <=> Sedoheptulose 7-phosphate + D-Glyceraldehyde 3-phosphate. Reaction R08575. No gene is listed for this step.
Step 3: Sedoheptulose 7-phosphate + D-Glyceraldehyde 3-phosphate <=> D-Ribose 5-phosphate + D-Xylulose 5-phosphate (R01641, EC 2.2.1.1). Catalysed by transketolase: tktA_2, tktA_1.
Step 4: D-Xylulose 5-phosphate <=> D-Ribulose 5-phosphate. D-Ribulose 5-phosphate <=> D-Xylulose 5-phosphate (R01529, EC 5.1.3.1). Catalysed by ribulose-phosphate 3-epimerase: rpe (MGAH_0455).
Step 5: D-Ribulose 5-phosphate <=> D-Ribose 5-phosphate. D-Ribose 5-phosphate <=> D-Ribulose 5-phosphate (R01056, EC 5.3.1.6). Catalysed by ribose 5-phosphate isomerase B: rpiB (MGAH_0866).

## Formaldehyde assimilation, ribulose monophosphate pathway (module M00345, partly present)
Step 1: D-Ribulose 5-phosphate + Formaldehyde <=> D-arabino-Hex-3-ulose 6-phosphate. Reaction R05338. No gene is listed for this step.
Step 2: D-arabino-Hex-3-ulose 6-phosphate <=> D-Fructose 6-phosphate. Reaction R05339. No gene is listed for this step.
Step 3: D-Fructose 6-phosphate <=> D-Fructose 1,6-bisphosphate. ATP + D-Fructose 6-phosphate <=> ADP + D-Fructose 1,6-bisphosphate (R00756, EC 2.7.1.11). Catalysed by 6-phosphofructokinase 1: pfkA (MGAH_0157).
Step 4: D-Fructose 1,6-bisphosphate <=> D-Glyceraldehyde 3-phosphate. D-Fructose 1,6-bisphosphate <=> Glycerone phosphate + D-Glyceraldehyde 3-phosphate (R01068, EC 4.1.2.13). Catalysed by fructose-bisphosphate aldolase, class II: fba (MGAH_0498).

## Further reactions
L-Methionine => S-Adenosyl-L-methionine. Orthophosphate + Diphosphate + S-Adenosyl-L-methionine <=> ATP + L-Methionine + H2O (R00177, EC 2.5.1.6). Catalysed by S-adenosylmethionine synthetase: metK (MGAH_0128).
S-Adenosyl-L-homocysteine => S-Ribosyl-L-homocysteine. S-Adenosyl-L-homocysteine + H2O <=> S-Ribosyl-L-homocysteine + Adenine (R00194, EC 3.2.2.9). Catalysed by adenosylhomocysteine nucleosidase: mtn (MGAH_0051).
D-Ribose 5-phosphate => 5-Phospho-alpha-D-ribose 1-diphosphate. ATP + D-Ribose 5-phosphate <=> AMP + 5-Phospho-alpha-D-ribose 1-diphosphate (R01049, EC 2.7.6.1). Catalysed by ribose-phosphate pyrophosphokinase: prsA (MGAH_0348).
L-Aspartate => L-Asparagine. ATP + L-Aspartate + Ammonia <=> AMP + Diphosphate + L-Asparagine (R00483, EC 6.3.1.1). Catalysed by aspartate--ammonia ligase: asnA (MGAH_0424).
Glycine <=> L-Serine. 5,10-Methylenetetrahydrofolate + Glycine + H2O <=> Tetrahydrofolate + L-Serine (R00945, EC 2.1.2.1). Catalysed by glycine hydroxymethyltransferase: glyA (MGAH_1146).

## Modules complete in this genome
Glycolysis, core module involving three-carbon compounds (M00002)
PRPP biosynthesis, ribose-5P => PRPP (M00005)
